Cardiolipin Biosynthesis CL(18:1(11Z)/18:1(9Z)/22:6(4Z,7Z,10Z,13Z,16Z,19Z)/18:0) (SMP0078862, PW079878)

Organism: Bos taurus
Category: Metabolite Pathway / Metabolic
Propagated by homology from SMP0028664

Description:
Cardiolipin (CL) is an important component of the inner mitochondrial membrane where it constitutes about 20% of the total lipid composition. It is essential for the optimal function of numerous enzymes that are involved in mitochondrial energy metabolism. (Wikipedia) Cardiolipin biosynthesis occurs mainly in the mitochondria, but there also exists an alternative synthesis route for CDP-diacylglycerol that takes place in the endoplasmic reticulum. This second route may supplement this pathway. All membrane-localized enzymes are coloured dark green in the image. First, dihydroxyacetone phosphate (or glycerone phosphate) from glycolysis is used by the cytosolic enzyme glycerol-3-phosphate dehydrogenase [NAD(+)] to synthesize sn-glycerol 3-phosphate. Second, the mitochondrial outer membrane enzyme glycerol-3-phosphate acyltransferase esterifies an acyl-group to the sn-1 position of sn-glycerol 3-phosphate to form 1-acyl-sn-glycerol 3-phosphate (lysophosphatidic acid or LPA). Third, the enzyme 1-acyl-sn-glycerol-3-phosphate acyltransferase converts LPA into phosphatidic acid (PA or 1,2-diacyl-sn-glycerol 3-phosphate) by esterifying an acyl-group to the sn-2 position of the glycerol backbone. PA is then transferred to the inner mitochondrial membrane to continue cardiolipin synthesis. Fourth, magnesium-dependent phosphatidate cytidylyltransferase catalyzes the conversion of PA into CDP-diacylglycerol. Fifth, CDP-diacylglycerol--glycerol-3-phosphate 3-phosphatidyltransferase synthesizes phosphatidylglycerophosphate (PGP). Sixth, phosphatidylglycerophosphatase and protein-tyrosine phosphatase dephosphorylates PGP to form phosphatidylglycerol (PG). Last, cardiolipin synthase catalyzes the synthesis of cardiolipin by transferring a phosphatidyl group from a second CDP-diacylglycerol to PG. It requires a divalent metal cation cofactor.

Proteins:
Glycerol-3-phosphate dehydrogenase [NAD(+)], cytoplasmic (GPD1, Q5EA88); Phosphatidate cytidylyltransferase 2 (CDS2, A0JNC1); Dihydroxyacetone phosphate acyltransferase (GNPAT, A4IF87); CDP-diacylglycerol--glycerol-3-phosphate 3-phosphatidyltransferase, mitochondrial (PGS1, Q2KJ28); CRLS1 protein (CRLS1, A5PJS7); Protein tyrosine phosphatase, mitochondrial 1 (PTPMT1, Q2NKZ7); 1-acyl-sn-glycerol-3-phosphate acyltransferase delta (AGPAT4, Q5E9R2)

Metabolites:
CDP-DG(18:1(11Z)/18:1(9Z)); CDP-DG(22:6(4Z,7Z,10Z,13Z,16Z,19Z)/18:0); CL(18:1(11Z)/18:1(9Z)/22:6(4Z,7Z,10Z,13Z,16Z,19Z)/18:0); Coenzyme A; Cytidine monophosphate; Cytidine triphosphate; Dihydroxyacetone phosphate; Glycerol 3-phosphate; Hydrogen Ion; LPA(18:1(11Z)/0:0); NAD; NADH; Oleoyl-CoA; PA(18:1(11Z)/18:1(9Z)); PG(18:1(11Z)/18:1(9Z)); PGP(18:1(11Z)/18:1(9Z)); Phosphate; Pyrophosphate; Water; cis-Vaccenoyl-CoA

Reactions and transport:
1. NADH + Dihydroxyacetone phosphate + Hydrogen Ion => NAD + Glycerol 3-phosphate; catalyst: Glycerol-3-phosphate dehydrogenase [NAD(+)], cytoplasmic (GPD1)
2. Glycerol 3-phosphate + cis-Vaccenoyl-CoA => Coenzyme A + LPA(18:1(11Z)/0:0); catalyst: Dihydroxyacetone phosphate acyltransferase (GNPAT)
3. Oleoyl-CoA + LPA(18:1(11Z)/0:0) => Coenzyme A + PA(18:1(11Z)/18:1(9Z)); catalyst: 1-acyl-sn-glycerol-3-phosphate acyltransferase delta (AGPAT4)
4. Transport: PA(18:1(11Z)/18:1(9Z)) [Mitochondrial Outer Membrane] => PA(18:1(11Z)/18:1(9Z)) [Mitochondrial Inner Membrane]
5. Cytidine triphosphate + PA(18:1(11Z)/18:1(9Z)) => CDP-DG(18:1(11Z)/18:1(9Z)) + Pyrophosphate; catalyst: Phosphatidate cytidylyltransferase 2 (CDS2); EC 2.7.7.41
6. CDP-DG(18:1(11Z)/18:1(9Z)) + Glycerol 3-phosphate => Cytidine monophosphate + PGP(18:1(11Z)/18:1(9Z)); catalyst: CDP-diacylglycerol--glycerol-3-phosphate 3-phosphatidyltransferase, mitochondrial (PGS1); EC 2.7.8.5
7. PGP(18:1(11Z)/18:1(9Z)) + Water => PG(18:1(11Z)/18:1(9Z)) + Phosphate; catalyst: Protein tyrosine phosphatase, mitochondrial 1 (PTPMT1)
8. PG(18:1(11Z)/18:1(9Z)) + CDP-DG(22:6(4Z,7Z,10Z,13Z,16Z,19Z)/18:0) => Cytidine monophosphate + CL(18:1(11Z)/18:1(9Z)/22:6(4Z,7Z,10Z,13Z,16Z,19Z)/18:0); catalyst: CRLS1 protein (CRLS1)

Linked pathways:
Glycolysis via Dihydroxyacetone phosphate

References:
PMID 22409430, PMID 16305752, PMID 19393038